modelJoint_HS_ALL_c400 (opencobra/cobratoolbox): Transport, Endoplasmic Reticular
Organism: Bacteroides thetaiotaomicron VPI-5482
102 reactions and 5 genes.

1. 11DOCRTSLtr
   HS11docrtsl [cytosol] ⇌ HS11docrtsl [endoplasmic reticulum]

2. 11DOCRTSTRNtr
   HS11docrtstrn [cytosol] ⇌ HS11docrtstrn [endoplasmic reticulum]

3. 4MPTNLtr
   HS4mptnl [cytosol] ⇌ HS4mptnl [endoplasmic reticulum]

4. 5ADTSTSTERONEGLCtr
   HS5adtststeroneglc [cytosol] ⇌ HS5adtststeroneglc [endoplasmic reticulum]

5. 5ADTSTSTERONEtr
   HS5adtststerone [endoplasmic reticulum] ⇌ HS5adtststerone [cytosol]

6. 6HTSTSTERONEtr
   HS6htststerone [cytosol] ⇌ HS6htststerone [endoplasmic reticulum]

7. 7DHCHSTEROLtr
   HS7dhchsterol [endoplasmic reticulum] ⇌ HS7dhchsterol [cytosol]

8. ACALDtr
   HSacald [endoplasmic reticulum] ⇌ HSacald [cytosol]

9. ACCOAtr
   HSaccoa [cytosol] ⇌ HSaccoa [endoplasmic reticulum]
   Genes: 9197.1

10. AHANDROSTANGLCtr
   HSahandrostanglc [cytosol] ⇌ HSahandrostanglc [endoplasmic reticulum]

11. AHCYStr
   HSahcys [cytosol] ⇌ HSahcys [endoplasmic reticulum]

12. AMETr
   HSamet [cytosol] ⇌ HSamet [endoplasmic reticulum]

13. ANDRSTRNGLCtr
   HSandrstrnglc [cytosol] ⇌ HSandrstrnglc [endoplasmic reticulum]

14. ANDRSTRNtr
   HSandrstrn [endoplasmic reticulum] ⇌ HSandrstrn [cytosol]

15. ARACHDtr
   HSarachd [cytosol] ⇌ HSarachd [endoplasmic reticulum]

16. Asn-X-Ser/Thrtr
   HSAsn_X_Ser_Thr [endoplasmic reticulum] ⇌ HSAsn_X_Ser_Thr [compartment l]

17. ATP1ter
   HSatp [cytosol] + HSadp [endoplasmic reticulum] ⇌ HSadp [cytosol] + HSatp [endoplasmic reticulum]

18. ATP2ter
   HSatp [cytosol] + HSamp [endoplasmic reticulum] ⇌ HSamp [cytosol] + HSatp [endoplasmic reticulum]

19. AMPtr
   HSamp [cytosol] ⇌ HSamp [endoplasmic reticulum]

20. BILDGLCURtr
   HSbildglcur [cytosol] ⇌ HSbildglcur [endoplasmic reticulum]

21. BILGLCURtr
   HSbilglcur [cytosol] ⇌ HSbilglcur [endoplasmic reticulum]

22. BILIRUBtr
   HSbilirub [cytosol] ⇌ HSbilirub [endoplasmic reticulum]

23. BZtr
   HSbz [cytosol] ⇌ HSbz [endoplasmic reticulum]

24. CERT1rt
   HScrm_hs [cytosol] ⇌ HScrm_hs [endoplasmic reticulum]
   Genes: 10087.1

25. CERT2rt
   HSgluside_hs [cytosol] ⇌ HSgluside_hs [endoplasmic reticulum]
   Genes: 10087.1

26. CHOLtr
   HSchol [endoplasmic reticulum] ⇌ HSchol [cytosol]

27. CO2ter
   HSco2 [cytosol] ⇌ HSco2 [endoplasmic reticulum]

28. COAtr
   HScoa [cytosol] ⇌ HScoa [endoplasmic reticulum]

29. CRTSLtr
   HScrtsl [cytosol] ⇌ HScrtsl [endoplasmic reticulum]

30. CRTSTRNtr
   HScrtstrn [cytosol] ⇌ HScrtstrn [endoplasmic reticulum]

31. DAG_HSter
   HSdag_hs [endoplasmic reticulum] → HSdag_hs [cytosol]

32. DHEAtr
   HSdhea [endoplasmic reticulum] ⇌ HSdhea [cytosol]

33. EBASTINEOHtr
   HSebastineoh [endoplasmic reticulum] ⇌ HSebastineoh [cytosol]

34. EBASTINEtr
   HSebastine [endoplasmic reticulum] ⇌ HSebastine [cytosol]

35. ESTRADIOLGLCtr
   HSestradiolglc [cytosol] ⇌ HSestradiolglc [endoplasmic reticulum]

36. ESTRADIOLtr
   HSestradiol [endoplasmic reticulum] ⇌ HSestradiol [cytosol]

37. ESTRIOLGLCtr
   HSestriolglc [cytosol] ⇌ HSestriolglc [endoplasmic reticulum]

38. ESTRIOLtr
   HSestriol [endoplasmic reticulum] ⇌ HSestriol [cytosol]

39. ESTRONEGLCtr
   HSestroneglc [cytosol] ⇌ HSestroneglc [endoplasmic reticulum]

40. ESTRONEtr
   HSestrone [endoplasmic reticulum] ⇌ HSestrone [cytosol]

41. FADH2tru
   HSfadh2 [cytosol] → HSfadh2 [endoplasmic reticulum]

42. FADtru
   HSfad [endoplasmic reticulum] → HSfad [cytosol]

43. FORtr
   HSfor [cytosol] ⇌ HSfor [endoplasmic reticulum]

44. G6Pter
   HSg6p [cytosol] ⇌ HSg6p [endoplasmic reticulum]
   Genes: 2542.1

45. GACPAILter
   HSgacpail_hs [cytosol] → HSgacpail_hs [endoplasmic reticulum]

46. GLACter
   HSglac [cytosol] ⇌ HSglac [endoplasmic reticulum]

47. GLCURter
   HSglcur [cytosol] → HSglcur [endoplasmic reticulum]

48. GLCter
   HSglc-D [cytosol] ⇌ HSglc-D [endoplasmic reticulum]

49. GLUtr
   HSglu-L [cytosol] ⇌ HSglu-L [endoplasmic reticulum]

50. GTHRDtr
   HSgthrd [cytosol] ⇌ HSgthrd [endoplasmic reticulum]

51. GULLACter
   HSgullac [cytosol] → HSgullac [endoplasmic reticulum]

52. GULNter
   HSguln [endoplasmic reticulum] → HSguln [cytosol]

53. H2Oter
   HSh2o [cytosol] ⇌ HSh2o [endoplasmic reticulum]

54. HDCAter
   HShdca [endoplasmic reticulum] → HShdca [cytosol]

55. HESTRATRIOLtr
   HShestratriol [cytosol] ⇌ HShestratriol [endoplasmic reticulum]

56. Htr
   HSh [cytosol] ⇌ HSh [endoplasmic reticulum]

57. IPDPtr
   HSipdp [endoplasmic reticulum] ⇌ HSipdp [cytosol]

58. LEUKTRA4tr
   HSleuktrA4 [cytosol] ⇌ HSleuktrA4 [endoplasmic reticulum]

59. LEUKTRB4tr
   HSleuktrB4 [cytosol] ⇌ HSleuktrB4 [endoplasmic reticulum]

60. LEUKTRD4tr
   HSleuktrD4 [cytosol] ⇌ HSleuktrD4 [endoplasmic reticulum]

61. MANter
   HSman [endoplasmic reticulum] → HSman [cytosol]

62. MEOHtr
   HSmeoh [cytosol] ⇌ HSmeoh [endoplasmic reticulum]

63. NADHtru
   HSnadh [cytosol] → HSnadh [endoplasmic reticulum]

64. NADPHtru
   HSnadph [cytosol] → HSnadph [endoplasmic reticulum]

65. NADPtru
   HSnadp [endoplasmic reticulum] → HSnadp [cytosol]

66. NADtru
   HSnad [endoplasmic reticulum] → HSnad [cytosol]

67. O2ter
   HSo2 [cytosol] ⇌ HSo2 [endoplasmic reticulum]

68. PA_HSter
   HSpa_hs [cytosol] ⇌ HSpa_hs [endoplasmic reticulum]

69. PCHOL_HSter
   HSpchol_hs [cytosol] ⇌ HSpchol_hs [endoplasmic reticulum]

70. PE_HSter
   HSpe_hs [cytosol] ⇌ HSpe_hs [endoplasmic reticulum]

71. PPItr
   HSppi [cytosol] ⇌ HSppi [endoplasmic reticulum]

72. CBPter
   HSpi [cytosol] + HSppi [cytosol] + HScbp [cytosol] ⇌ HScbp [endoplasmic reticulum] + HSpi [endoplasmic reticulum] + HSppi [endoplasmic reticulum]

73. PIter
   HSpi [endoplasmic reticulum] ⇌ HSpi [cytosol]
   Genes: 2544.1

74. PRGNLONEtr
   HSprgnlone [cytosol] ⇌ HSprgnlone [endoplasmic reticulum]

75. PROSTGI2tr
   HSprostgi2 [cytosol] ⇌ HSprostgi2 [endoplasmic reticulum]

76. PS_HSter
   HSps_hs [cytosol] ⇌ HSps_hs [endoplasmic reticulum]

77. RETNGLCt2r
   HS13_cis_retnglc [endoplasmic reticulum] → HS13_cis_retnglc [cytosol]

78. RETNGLCt2
   HS13_cis_retnglc [cytosol] → HS13_cis_retnglc [extracellular space]

79. RETNGLCtr
   HSretnglc [endoplasmic reticulum] → HSretnglc [cytosol]

80. RETNtr
   HSretn [cytosol] → HSretn [endoplasmic reticulum]

81. RETNtr2
   HS13_cis_retn [cytosol] → HS13_cis_retn [endoplasmic reticulum]

82. SPH1Ptr
   HSsph1p [cytosol] ⇌ HSsph1p [endoplasmic reticulum]

83. SPHGNtr
   HSsphgn [endoplasmic reticulum] ⇌ HSsphgn [cytosol]

84. SPHINGStr
   HSsphings [cytosol] ⇌ HSsphings [endoplasmic reticulum]

85. SPHS1Ptr
   HSsphs1p [cytosol] ⇌ HSsphs1p [endoplasmic reticulum]

86. TMLYSter
   HStmlys [endoplasmic reticulum] → HStmlys [cytosol]

87. TSTSTERONEGLCtr
   HStststeroneglc [cytosol] ⇌ HStststeroneglc [endoplasmic reticulum]

88. TSTSTERONEtr
   HStststerone [endoplasmic reticulum] ⇌ HStststerone [cytosol]

89. TXA2tr
   HStxa2 [cytosol] ⇌ HStxa2 [endoplasmic reticulum]

90. XOL7AH2tr
   HSxol7ah2 [cytosol] ⇌ HSxol7ah2 [endoplasmic reticulum]

91. XOL7AONEtr
   HSxol7aone [cytosol] ⇌ HSxol7aone [endoplasmic reticulum]

92. XOLDIOLONEt
   HSxoldiolone [cytosol] ⇌ HSxoldiolone [endoplasmic reticulum]

93. XOLDIOLONEtm
   HSxoldiolone [mitochondrion] ⇌ HSxoldiolone [endoplasmic reticulum]

94. XOLTRI24tc
   HSxoltri24 [endoplasmic reticulum] ⇌ HSxoltri24 [cytosol]

95. XOLTRI25tc
   HSxoltri25 [endoplasmic reticulum] ⇌ HSxoltri25 [cytosol]

96. XOLTRI27tc
   HSxoltri27 [endoplasmic reticulum] ⇌ HSxoltri27 [cytosol]

97. XOLTRIOLtr
   HSxoltriol [cytosol] ⇌ HSxoltriol [endoplasmic reticulum]

98. UDPGLCAter
   HSump [cytosol] + HSudpglcur [endoplasmic reticulum] ⇌ HSudpglcur [cytosol] + HSump [endoplasmic reticulum]
   Genes: 23169.1

99. UDPGLCter
   HSudpg [cytosol] + HSump [endoplasmic reticulum] ⇌ HSump [cytosol] + HSudpg [endoplasmic reticulum]

100. UDPXYLter
   HSump [endoplasmic reticulum] + HSudpxyl [cytosol] ⇌ HSump [cytosol] + HSudpxyl [endoplasmic reticulum]

101. UGALNACter
   HSump [endoplasmic reticulum] + HSudpacgal [cytosol] ⇌ HSump [cytosol] + HSudpacgal [endoplasmic reticulum]
   Genes: 23169.1

102. UMPtr
   HSump [cytosol] ⇌ HSump [endoplasmic reticulum]